Cardiolipin Biosynthesis CL(18:2(9Z,12Z)/18:4(6Z,9Z,12Z,15Z)/16:1(9Z)/18:2(9Z,12Z)) (SMP0217803)

Organism: Homo sapiens
Category: Metabolite Pathway / Metabolic

Description
Cardiolipin (CL) is an important component of the inner mitochondrial membrane where it constitutes about 20% of the total lipid composition. It is essential for the optimal function of numerous enzymes that are involved in mitochondrial energy metabolism (Wikipedia). Cardiolipin biosynthesis occurs mainly in the mitochondria, but there also exists an alternative synthesis route for CDP-diacylglycerol that takes place in the endoplasmic reticulum. This second route may supplement this pathway. All membrane-localized enzymes are coloured dark green in the image. First, dihydroxyacetone phosphate (or glycerone phosphate) from glycolysis is used by the cytosolic enzyme glycerol-3-phosphate dehydrogenase [NAD(+)] to synthesize sn-glycerol 3-phosphate. Second, the mitochondrial outer membrane enzyme glycerol-3-phosphate acyltransferase esterifies an acyl-group to the sn-1 position of sn-glycerol 3-phosphate to form 1-acyl-sn-glycerol 3-phosphate (lysophosphatidic acid or LPA). Third, the enzyme 1-acyl-sn-glycerol-3-phosphate acyltransferase converts LPA into phosphatidic acid (PA or 1,2-diacyl-sn-glycerol 3-phosphate) by esterifying an acyl-group to the sn-2 position of the glycerol backbone. PA is then transferred to the inner mitochondrial membrane to continue cardiolipin synthesis. Fourth, magnesium-dependent phosphatidate cytidylyltransferase catalyzes the conversion of PA into CDP-diacylglycerol. Fifth, CDP-diacylglycerol--glycerol-3-phosphate 3-phosphatidyltransferase synthesizes phosphatidylglycerophosphate (PGP). Sixth, phosphatidylglycerophosphatase and protein-tyrosine phosphatase dephosphorylates PGP to form phosphatidylglycerol (PG). Last, cardiolipin synthase catalyzes the synthesis of cardiolipin by transferring a phosphatidyl group from a second CDP-diacylglycerol to PG. It requires a divalent metal cation cofactor.

References
PMID 16678169, PMID 21173190, PMID 22409430, PMID 18238778, PMID 16460752, PMID 24549054, PMID 7772607, PMID 14702039, PMID 17974005